AGORA2 Cutibacterium acnes HL037PA1: genome-scale metabolic model of Cutibacterium acnes HL037PA1 (version 2.01)
AGORA2 reconstructs the metabolism of human-associated microbes: drafts from KBase/ModelSEED refined with the DEMETER pipeline (Heinken et al. 2023, PMID 36658342).

The model has 2353 reactions, 2134 metabolites and 1125 genes. Metabolites by compartment: cytosol 1683, extracellular space 451.

Subsystems (reactions, genes):
- Exchange/demand reaction: 471, 110
- Transport, extracellular: 463, 117
- Drug metabolism: 171, 2
- Glycerophospholipid metabolism: 160, 67
- Fatty acid synthesis: 117, 10
- Nucleotide interconversion: 72, 47
- Cell wall biosynthesis: 51, 26
- Glycolysis/gluconeogenesis: 34, 54
- Xenobiotics metabolism: 34, 26
- Valine, leucine, and isoleucine metabolism: 32, 25
- Folate metabolism: 30, 31
- Vitamin B12 metabolism: 28, 29
- Arginine and proline metabolism: 27, 32
- Reactions with no subsystem: 23, 54
- Pentose phosphate pathway: 22, 29
- Citric acid cycle: 21, 22
- Pyruvate metabolism: 21, 26
- Ubiquinone and other terpenoid-quinone biosynthesis: 20, 9
- Histidine metabolism: 19, 23
- Fructose and mannose metabolism: 18, 48
- Peptide metabolism: 18, 5
- Flavonoid, isoflavonoid, and polyphenol metabolism: 18, 19
- Terpenoid backbone biosynthesis: 18, 16
- Methionine and cysteine metabolism: 17, 21
- Starch and sucrose metabolism: 17, 23
- Pentose and glucuronate interconversions: 17, 26
- Glycine, serine, alanine, and threonine metabolism: 17, 26
- NAD metabolism: 17, 23
- Pyrimidine catabolism: 16, 17
- Aminosugar metabolism: 15, 23
- Lysine metabolism: 14, 16
- Thiamine metabolism: 14, 22
- Phenylalanine metabolism: 14, 21
- Purine catabolism: 13, 14
- Miscellaneous: 13, 21
- Vitamin B2 metabolism: 13, 12
- Alanine and aspartate metabolism: 12, 14
- Propanoate metabolism: 11, 18
- Purine synthesis: 11, 9
- Sphingolipid metabolism: 11, 10
- CoA synthesis: 10, 11
- Tyrosine metabolism: 10, 21
- Vitamin B6 metabolism: 10, 14
- Tryptophan metabolism: 10, 13
- Pyrimidine synthesis: 10, 12
- Heme synthesis: 10, 11
- Inositol phosphate metabolism: 9, 14
- Urea cycle: 9, 10
- Biotin metabolism: 8, 5
- Galactose metabolism: 8, 16
- Glutamate metabolism: 8, 13
- N-glycan degradation: 7, 10
- Glyoxylate and dicarboxylate metabolism: 6, 5
- Beta-alanine metabolism: 6, 8
- Sulfur metabolism: 6, 9
- Glutathione metabolism: 5, 9
- Unassigned: 5, 25
- Fatty acid oxidation: 4, 5
- Nucleotide salvage pathway: 4, 7
- Others: 4, 13
- Phenylpropanoid biosynthesis: 4, 2
- Cholesterol metabolism: 4, 3
- Squalene and cholesterol synthesis: 4, 6
- Zeatin biosynthesis: 3, 3
- Nucleotide sugar metabolism: 3, 5
- Methane metabolism: 3, 2
- Lipopolysaccharide biosynthesis: 3, 4
- Isoquinoline alkaloid biosynthesis: 3, 4
- Aminobenzoate degradation: 2, 5
- Plant polysaccharide degradation: 2, 4
- Butanoate metabolism: 2, 1
- Atrazine degradation: 2, 2
- Oxidative phosphorylation: 2, 6
- Cyanoamino acid metabolism: 2, 5
- Benzoate degradation: 2, 2
- Nicotine degradation: 2, 2
- tRNA Charging: 2, 3
- Tetrahydrobiopterin metabolism: 2, 2
- Xylene degradation: 2, 1
- Limonene and pinene degradation: 2, 2
- Vitamin A metabolism: 2, 7
- ROS detoxification: 2, 6
- Carbon fixation pathways in prokaryotes: 1, 1
- Ether lipid metabolism: 1, 1
- Stilbene, coumarine and lignin synthesis: 1, 2
- C5-branched dibasic acid metabolism: 1, 2
- Toluene degradation: 1, 1
- Steroid metabolism: 1, 2
- Alkaloid synthesis: 1, 1
- Heparan sulfate degradation: 1, 2
- Geraniol degradation: 1, 2
- Glycosphingolipid metabolism: 1, 5
- Ascorbate and aldarate metabolism: 1, 2
- Histone phosphorylation: 1, 2
- O-glycan degradation: 1, 1
- Nitrogen metabolism: 1, 1
- Oxalate metabolism: 1, 2
- Carbon fixation in photosynthetic organisms: 1, 1
- Taurine and hypotaurine metabolism: 1, 2
- CoA catabolism: 1, 1
- Bile acid synthesis: 1, 6